Vitamins and Cofactor Biosynthesis in Prevotella copri DSM 18205
Subsystem of EMBL GEMs Prevotella copri DSM 18205, a genome-scale metabolic model of Prevotella copri DSM 18205. It holds 4 reactions and 2 genes.
The model file names no subsystems; reactions are grouped by the subsystem or pathway that their identifiers have in BiGG, VMH, KEGG or MetaCyc, so a group may be only a fragment of its pathway.

1. Hydroxymethylpyrimidine kinase (CTP)
   4-Amino-5-hydroxymethyl-2-methylpyrimidine + CTP => 4-Amino-2-methyl-5-phosphomethylpyrimidine + CDP + H+  (cytosol)
   Genes: LK433_RS00980

2. Hydroxymethylpyrimidine kinase (UTP)
   4-Amino-5-hydroxymethyl-2-methylpyrimidine + UTP => 4-Amino-2-methyl-5-phosphomethylpyrimidine + H+ + UDP  (cytosol)
   Genes: LK433_RS00980

3. Hydroxymethylpyrimidine kinase (GTP)
   4-Amino-5-hydroxymethyl-2-methylpyrimidine + GTP => 4-Amino-2-methyl-5-phosphomethylpyrimidine + GDP + H+  (cytosol)
   Genes: LK433_RS00980

4. Phosphopantothenate-cysteine ligase, EC 6.3.2.5
   D-4'-Phosphopantothenate + CTP + L-Cysteine => N-((R)-4-Phosphopantothenoyl)-L-cysteine + CDP + H+ + Phosphate  (cytosol)
   Genes: LK433_RS09600